Amino sugar and nucleotide sugar metabolism in Gluconobacter oxydans H24
Subsystem of Path2Models BMID000000142172, a genome-scale metabolic model of Gluconobacter oxydans H24. It holds 23 reactions and 19 genes.
The model assigns no subsystems; reactions are grouped by the KEGG pathway of their KEGG reaction, so a group may be only a fragment of its pathway. Arrows are two-way because the pipeline did not curate directions.

- H(+) + diphosphate(3-) + UDP-D-glucose(2-) ⇌ H(+) + UTP (3-) + alpha-D-glucose 1-phosphate(2-) in the intracellular. UTP:alpha-D-glucose-1-phosphate uridylyltransferase (EC 2.7.7.9), encoded by B932_2481.
- alpha-D-glucose 6-phosphate(2-) ⇌ alpha-D-glucose 1-phosphate(2-) in the intracellular. alpha-D-Glucose 1-phosphate 1,6-phosphomutase (EC 5.4.2.10, 5.4.2.2, 5.4.2.5, 5.4.2.6, 5.4.2.8), encoded by B932_1390.
- H(+) + diphosphate(3-) + UDP-N-acetyl-alpha-D-glucosamine(2-) ⇌ H(+) + UTP (3-) + N-acetyl-alpha-D-glucosamine 1-phosphate(2-) in the intracellular. UTP:N-acetyl-alpha-D-glucosamine-1-phosphate uridylyltransferase (EC 2.7.7.23), encoded by B932_2527.
- H(+) + CoA + N-acetyl-alpha-D-glucosamine 1-phosphate(2-) ⇌ acetyl-CoA(4-) + alpha-D-glucosamine 1-phosphate(1-) in the intracellular. Acetyl-CoA:D-glucosamine-1-phosphate N-acetyltransferase (EC 2.3.1.157), encoded by B932_2527.
- H(+) + CoA + N-acetyl-D-glucosamine 6-phosphate ⇌ acetyl-CoA(4-) + 2-ammonio-2-deoxy-D-glucopyranose 6-phosphate(1-) in the intracellular. acetyl-CoA:D-glucosamine-6-phosphate N-acetyltransferase (EC 2.3.1.4), encoded by B932_0823.
- L-glutamine zwitterion + beta-D-fructofuranose 6-phosphate(2-) ⇌ 2-ammonio-2-deoxy-D-glucopyranose 6-phosphate(1-) + L-glutamate in the intracellular. L-glutamine:D-fructose-6-phosphate isomerase (deaminating) (EC 2.6.1.16), encoded by B932_0820 or B932_2526 or B932_0826.
- H2O + 2-ammonio-2-deoxy-D-glucopyranose 6-phosphate(1-) ⇌ NH4(+) + beta-D-fructofuranose 6-phosphate(2-) in the intracellular. D-glucosamine-6-phosphate aminohydrolase (ketol isomerizing) (EC 3.5.99.6), encoded by B932_0826 or B932_0820 or B932_2526.
- beta-D-fructofuranose 6-phosphate(2-) ⇌ alpha-D-glucose 6-phosphate(2-) in the intracellular. alpha-D-Glucose 6-phosphate ketol-isomerase (EC 5.3.1.9), encoded by B932_0326.
- H(+) + alpha-D-glucose 6-phosphate(2-) + ADP ⇌ ATP + alpha-D-glucose in the intracellular. ATP:alpha-D-glucose 6-phosphotransferase (EC 2.7.1.1, 2.7.1.2), encoded by B932_2550.
- an oligophosphate + alpha-D-glucose ⇌ an oligophosphate + alpha-D-glucose 6-phosphate(2-) in the intracellular. Polyphosphate:D-glucose 6-phosphotransferase (EC 2.7.1.63), encoded by B932_2550.
- H(+) + ADP + beta-D-fructofuranose 6-phosphate(2-) ⇌ beta-D-fructofuranose + ATP in the intracellular. ATP:D-fructose 6-phosphotransferase (EC 2.7.1.1, 2.7.1.4), encoded by B932_2103.
- H2O + N-acetyl-D-glucosamine 6-phosphate ⇌ acetate + 2-ammonio-2-deoxy-D-glucopyranose 6-phosphate(1-) in the intracellular. N-Acetyl-D-glucosamine-6-phosphate amidohydrolase (EC 3.5.1.25), encoded by B932_0823.
- alpha-D-glucosamine 1-phosphate(1-) ⇌ 2-ammonio-2-deoxy-D-glucopyranose 6-phosphate(1-) in the intracellular. D-Glucosamine 1-phosphate 1,6-phosphomutase (EC 5.4.2.10, 5.4.2.2), encoded by B932_0341.
- 2 H(+) + D-mannopyranose 6-phosphate(2-) + Protein histidine ⇌ D-mannopyranose + Protein N(pi)-phospho-L-histidine in the intracellular. Protein-N(pai)-phosphohistidine:sugar N(pai)-phosphotransferase (EC 2.7.1.69), encoded by B932_1371.
- H(+) + D-mannopyranose 6-phosphate(2-) + ADP ⇌ D-mannopyranose + ATP in the intracellular. ATP:D-mannose 6-phosphotransferase (EC 2.7.1.1, 2.7.1.7), encoded by B932_1371.
- UDP-D-glucose(2-) ⇌ UDP-alpha-D-galactose in the intracellular. UDP-glucose 4-epimerase (EC 5.1.3.2), encoded by B932_1113.
- UDP-alpha-D-galacturonate ⇌ UDP-alpha-D-glucuronate(3-) in the intracellular. UDP-glucuronate 4-epimerase (EC 5.1.3.6), encoded by B932_0956.
- H2O + UDP-D-glucose(2-) + 2 NAD(+) ⇌ 3 H(+) + 2 NADH(2-) + UDP-alpha-D-glucuronate(3-) in the intracellular. UDP-glucose:NAD+ 6-oxidoreductase (EC 1.1.1.22), encoded by B932_1243.
- H(+) + NADH(2-) + UDP-N-acetyl-3-O-(1-carboxylatovinyl)-alpha-D-glucosamine ⇌ UDP-N-acetyl-alpha-D-muramate + NAD(+) in the intracellular. UDP-N-acetylmuramate:NADP+ oxidoreductase (EC 1.1.1.158), encoded by B932_2323.
- H(+) + UDP-N-acetyl-3-O-(1-carboxylatovinyl)-alpha-D-glucosamine + NADPH ⇌ NADP(+) + UDP-N-acetyl-alpha-D-muramate in the intracellular. UDP-N-acetylmuramate:NADP+ oxidoreductase (EC 1.1.1.158), encoded by B932_2323.
- UDP-N-acetyl-alpha-D-glucosamine(2-) + phosphoenolpyruvate ⇌ UDP-N-acetyl-3-O-(1-carboxylatovinyl)-alpha-D-glucosamine + phosphate in the intracellular. Phosphoenolpyruvate:UDP-N-acetyl-D-glucosamine 1-carboxyvinyl-transferase (EC 2.5.1.7), encoded by B932_1326.
- (R)-lactate + N-acetyl-D-glucosamine 6-phosphate ⇌ N-acetyl-beta-muramate 6-phosphate + H2O in the intracellular. N-acetylmuramate 6-phosphate hydro-lyase (N-acetyl-D-glucosamine 6-phosphate forming) (EC 4.2.1.126), encoded by B932_1291.
- N,N'-diacetylchitobiose + H2O ⇌ 2 N-acetyl-D-glucosamine in the intracellular. chitobiose N-acetylglucosaminohydrolase (EC 3.2.1.52), encoded by B932_0612.

Genes: B932_0326, B932_1390, B932_2550, B932_2481, B932_1243, B932_1371, B932_2103, B932_1113, B932_0820, B932_2526, B932_0826, B932_0956, B932_2527, B932_0823, B932_0341, B932_1326, B932_2323, B932_1291, B932_0612